AGORA2 Pseudomonas putida DOT T1E: Nucleotide salvage pathway
Organism: Pseudomonas putida DOT T1E
4 reactions and 4 genes.
Reactions are grouped by the subsystem they have in other AGORA2 strains.

1. Adenine Phosphoribosyltransferase (ADPT), EC 2.4.2.7, 2.4.2.8
   Adenine + 5-Phospho-alpha-D-ribose 1-diphosphate -> AMP + Diphosphate  (cytoplasm)
   Genes: T1E_RS03740

2. Guanine Phosphoribosyltransferase (GUAPRT), EC 2.4.2.22, 2.4.2.7, 2.4.2.8
   Guanine + 5-Phospho-alpha-D-ribose 1-diphosphate -> GMP + Diphosphate  (cytoplasm)
   Genes: T1E_RS05035

3. Hypoxanthine Phosphoribosyltransferase (Hypoxanthine) (HXPRT), EC 2.4.2.8
   Hypoxanthine + 5-Phospho-alpha-D-ribose 1-diphosphate -> IMP + Diphosphate  (cytoplasm)
   Genes: T1E_RS05035

4. uracil phosphoribosyltransferase (UPPRT), EC 2.4.2.9
   5-Phospho-alpha-D-ribose 1-diphosphate + uracil -> Diphosphate + UMP  (cytoplasm)
   Genes: (T1E_RS05040 or T1E_RS05725) and T1E_RS05725